# Cardiolipin Biosynthesis CL(8:0/10:0/a-17:0/18:0) (SMP0667460)

Organism: Rattus norvegicus
Category: Metabolite Pathway / Metabolic
Propagated by homology from SMP0226548

## Summary
Cardiolipin (CL) is an important component of the inner mitochondrial membrane where it constitutes about 20% of the total lipid composition. It is essential for the optimal function of numerous enzymes that are involved in mitochondrial energy metabolism (Wikipedia). Cardiolipin biosynthesis occurs mainly in the mitochondria, but there also exists an alternative synthesis route for CDP-diacylglycerol that takes place in the endoplasmic reticulum. This second route may supplement this pathway. All membrane-localized enzymes are coloured dark green in the image. First, dihydroxyacetone phosphate (or glycerone phosphate) from glycolysis is used by the cytosolic enzyme glycerol-3-phosphate dehydrogenase [NAD(+)] to synthesize sn-glycerol 3-phosphate. Second, the mitochondrial outer membrane enzyme glycerol-3-phosphate acyltransferase esterifies an acyl-group to the sn-1 position of sn-glycerol 3-phosphate to form 1-acyl-sn-glycerol 3-phosphate (lysophosphatidic acid or LPA). Third, the enzyme 1-acyl-sn-glycerol-3-phosphate acyltransferase converts LPA into phosphatidic acid (PA or 1,2-diacyl-sn-glycerol 3-phosphate) by esterifying an acyl-group to the sn-2 position of the glycerol backbone. PA is then transferred to the inner mitochondrial membrane to continue cardiolipin synthesis. Fourth, magnesium-dependent phosphatidate cytidylyltransferase catalyzes the conversion of PA into CDP-diacylglycerol. Fifth, CDP-diacylglycerol--glycerol-3-phosphate 3-phosphatidyltransferase synthesizes phosphatidylglycerophosphate (PGP). Sixth, phosphatidylglycerophosphatase and protein-tyrosine phosphatase dephosphorylates PGP to form phosphatidylglycerol (PG). Last, cardiolipin synthase catalyzes the synthesis of cardiolipin by transferring a phosphatidyl group from a second CDP-diacylglycerol to PG. It requires a divalent metal cation cofactor.